Organism: Saccharomyces cerevisiae
Category: Metabolite Pathway / Metabolic

Description
The biosynthesis of cardiolipin (CL) begins in the endoplasmic reticulum. Glycerone phosphate interacts with an NADPH resulting in the release of NADP and glycerol 3-phosphate. Glycerol 3-phosphate reacts with glycerol-3-phosphate O-acyltransferase resulting in the release of 1-acyl-sn-glycerol 3-phosphate (lysophosphatidic acid or LysoPA). The resulting compound reacts with an acyl-CoA via lysophosphatidate acyltransferase, resulting in the release of a phosphatidic acid (PA or 1,2-diacyl-sn-glycerol 3-phosphate). Phosphatidic acid is transported to the mitochondrial outer membrane. Once in, it gets transported into the mitochondrial inner membrane. The phosphatidic acid reacts with cytidine triphosphate through a phosphatidate cytidyltransferase resulting in the release of a CDP-diacylglycerol (CDP-DG). The resulting compound reacts with a glycerol 3-phosphate through a CDP-diacylglycerol-glycerol-3-phosphate 3-phosphatidyltransferase resulting in the release of cytidine monophosphate and phosphatidylglycerophosphate (PGP). PGP reacts with phosphatidylglycerophosphatase GEP4 resulting in the release of phosphatidylglycerol (PG). PG reacts with a CDP-DG through a cardiolipin synthase resulting in the release of CL and cytidine monophosphate. Cardiolipin remodelling begins with the removal of an acyl chain to form 1-monolysocardiolipin (1-MLCL) via the lipase Cld1p. This is followed by the enzyme Taz1p transferring an acyl chain from a phospholipid (e.g. phosphatidylcholine) to reform cardiolipin.

Reactions and transport
1. Hydrogen Ion + Glycerone phosphate + NADPH => NADP + Glycerol 3-phosphate
2. (2E)-Hexadecenoyl-CoA + Glycerol 3-phosphate => Coenzyme A + 1-palmitoylglycerol 3-phosphate; catalysed by Glycerol-3-phosphate O-acyltransferase (GPT2, SCT1)
3. Palmityl-CoA + 1-palmitoylglycerol 3-phosphate => Coenzyme A + PA(10:0/14:1(9Z)); catalysed by oleoyl-CoA: lysophosphatidate acyltransferase (LOA1, ALE1, TGL4, SLC1, TGL5)
4. Transport: PA(10:0/14:1(9Z)) [Endoplasmic Reticulum] => PA(10:0/14:1(9Z)) [Mitochondrial Outer Membrane]; transporter: ERMES COMPLEX (MMM1, MDM12, MDM10, MDM34)
5. Transport: PA(10:0/14:1(9Z)) [Mitochondrial Outer Membrane] => PA(10:0/14:1(9Z)) [Inner Membrane]; transporter: Ups1/Mdm35p heterodimer (UPS1, MDM35)
6. Cytidine triphosphate + PA(10:0/14:1(9Z)) + Hydrogen Ion => CDP-DG(10:0/14:1(9Z)) + Pyrophosphate; catalysed by Phosphatidate cytidylyltransferase (CDS1, TAM41); EC 2.7.7.41
7. CDP-DG(10:0/14:1(9Z)) + Glycerol 3-phosphate => Cytidine monophosphate + PGP(16:0/16:0) + Hydrogen Ion; catalysed by CDP-diacylglycerol--glycerol-3-phosphate 3-phosphatidyltransferase (PGS1); EC 2.7.8.5
8. Water + PGP(16:0/16:0) => PG(16:0/16:0) + Phosphate; catalysed by Phosphatidylglycerophosphatase GEP4, mitochondrial (GEP4); EC 3.1.3.27
9. PG(16:0/16:0) + CDP-DG(20:0/20:1(13Z)) => Cytidine monophosphate + Hydrogen Ion + CL(10:0/14:1(9Z)/20:0/20:1(13Z)); catalysed by Cardiolipin synthase (CMP-forming) (CRD1); EC 2.7.8.41
10. CL(10:0/14:1(9Z)/20:0/20:1(13Z)) => CL(10:0/14:1(9Z)/20:0/20:1(13Z)) (the change is not specified)
11. CL(10:0/14:1(9Z)/20:0/20:1(13Z)) => 1-MLCL(0:0/10:0/14:1(9Z)/20:0); catalysed by lipase Cldp1 (CENPK1137D_3078)
12. 1-MLCL(0:0/10:0/14:1(9Z)/20:0) => 2-MLCL(10:0/14:1(9Z)/20:0/0:0)
13. 2-MLCL(10:0/14:1(9Z)/20:0/0:0) => 2-MLCL(10:0/14:1(9Z)/20:0/0:0) (the change is not specified)
14. 2-MLCL(10:0/14:1(9Z)/20:0/0:0) => CL(10:0/14:1(9Z)/20:0/20:1(13Z)); catalysed by transacylase Taz1p (CENPK1137D_1833)

Proteins
Glycerol-3-phosphate O-acyltransferase 2 (GPT2, P36148); Glycerol-3-phosphate O-acyltransferase 1 (SCT1, P32784); acyl-CoA:lyso-phospholipid acyltransferase (ALE1, Q08548); Probable 1-acyl-sn-glycerol-3-phosphate acyltransferase (SLC1, P33333); Lipase 4 (TGL4, P36165); Lysophosphatidic acid:oleoyl-CoA acyltransferase 1 (LOA1, Q06508); Lipase 5 (TGL5, Q12043); CDP-diacylglycerol--glycerol-3-phosphate 3-phosphatidyltransferase (PGS1, P25578); Phosphatidate cytidylyltransferase, mitochondrial (TAM41, P53230); Phosphatidylglycerophosphatase GEP4, mitochondrial (GEP4, P38812); Protein UPS1, mitochondrial (UPS1, Q05776); Mitochondrial distribution and morphology protein 34 (MDM34, P53083); Phosphatidate cytidylyltransferase (CDS1, P38221); Mitochondrial distribution and morphology protein 35 (MDM35, O60200); Maintenance of mitochondrial morphology protein 1 (MMM1, P41800); Mitochondrial distribution and morphology protein 10 (MDM10, P18409); Mitochondrial distribution and morphology protein 12 (MDM12, Q92328); Cardiolipin synthase (CMP-forming) (CRD1, Q07560); lipase Cldp1 (CENPK1137D_3078, N1P9W4); transacylase Taz1p (CENPK1137D_1833, N1NWI7)

Metabolites
(2E)-Hexadecenoyl-CoA; 1-MLCL(0:0/10:0/14:1(9Z)/20:0); 1-palmitoylglycerol 3-phosphate; 2-MLCL(10:0/14:1(9Z)/20:0/0:0); CDP-DG(10:0/14:1(9Z)); CDP-DG(20:0/20:1(13Z)); CL(10:0/14:1(9Z)/20:0/20:1(13Z)); Coenzyme A; Cytidine monophosphate; Cytidine triphosphate; Glycerol 3-phosphate; Glycerone phosphate; Hydrogen Ion; NADP; NADPH; PA(10:0/14:1(9Z)); PG(16:0/16:0); PGP(16:0/16:0); Palmityl-CoA; Phosphate; Pyrophosphate; Water

References
PMID 8196651, PMID 7961476, PMID 15210723, PMID 7476212, PMID 8789261, PMID 9169874, PMID 11544256, PMID 8196765, PMID 24374639, PMID 7608137, PMID 1332308, PMID 8972579, PMID 8203164

Pathway: Cardiolipin Biosynthesis CL(10:0/14:1(9Z)/20:0/20:1(13Z)) (SMP0003872, PW004670)